Pyrimidine catabolism in Plesiomonas shigelloides 302 73
Subsystem of AGORA2 Plesiomonas shigelloides 302 73, a genome-scale metabolic model of Plesiomonas shigelloides 302 73, version 2.01. It holds 13 reactions and 10 genes.
Reactions are grouped by the subsystem they have in other AGORA2 strains.

reaction | equation | compartment | EC | gene rule | PMID
DCTPAH: dCTP aminohydrolase (dUMP-forming) | dCTP + 2 H2O → dUMP + Ammonium + Diphosphate | cytoplasm | - | g.31988.CDS.626 | -
NTD1: 5-Nucleotidase (dUMP) | dUMP + H2O → Deoxyuridine + phosphate | cytoplasm | 3.1.3.5, 3.1.3.89 | g.31988.CDS.611 or g.31988.CDS.1608 or g.31988.CDS.2546 | -
DHPM1: Dihydropyrimidinase (5, 6-Dihydrouracil) | 5,6-dihydrouracil + H2O → N-carbamoyl-beta-alaninate + H+ | cytoplasm | 3.5.2.2 | g.31988.CDS.1860 | -
DHPM2: Dihydropyrimidinase (Dihydrothymine) | 5,6-dihydrothymine + H2O → 3-Ureidoisobutyrate + H+ | cytoplasm | 3.5.2.2 | g.31988.CDS.1860 | -
DUTPDP: DUTP Diphosphatase | dUTP + H2O → dUMP + H+ + Diphosphate | cytoplasm | 3.6.1.-, 3.6.1.23, 3.6.1.9 | g.31988.CDS.3139 or g.31988.CDS.1505 | -
NTD2: 5-Nucleotidase (UMP) | H2O + UMP → phosphate + Uridine | cytoplasm | 3.1.3.5 | g.31988.CDS.611 or g.31988.CDS.1608 | -
PYNP2r: Pyrimidine-Nucleoside Phosphorylase (Uracil) | phosphate + Uridine ⇌ alpha-D-Ribose 1-phosphate + uracil | cytoplasm | 2.4.2.2, 2.4.2.3 | g.31988.CDS.3209 | -
NTD3: 5-Nucleotidase (dCMP) | dCMP + H2O → Deoxycytidine + phosphate | cytoplasm | 3.1.3.5, 3.1.3.89 | g.31988.CDS.1608 or g.31988.CDS.611 | -
DCYTD: Deoxycytidine Deaminase | Deoxycytidine + H2O + H+ → Deoxyuridine + Ammonium | cytoplasm | 3.5.4.5 | g.31988.CDS.626 or g.31988.CDS.462 | -
NTD4: 5-Nucleotidase (CMP) | CMP + H2O → Cytidine + phosphate | cytoplasm | 3.1.3.5, 3.1.3.91 | g.31988.CDS.1608 or g.31988.CDS.611 | -
CYTD: Cytidine Deaminase | Cytidine + H2O + H+ → Ammonium + Uridine | cytoplasm | 3.5.4.5 | g.31988.CDS.626 or g.31988.CDS.462 | -
NTD5: 5-Nucleotidase (dTMP) | dTMP + H2O → phosphate + Thymidine | cytoplasm | 3.1.3.35, 3.1.3.5, 3.1.3.89 | g.31988.CDS.1608 or g.31988.CDS.611 | -
TMDPP: Thymidine Phosphorylase | phosphate + Thymidine ⇌ 2-Deoxy-D-ribose 1-phosphate + Thymine | cytoplasm | 2.4.2.2, 2.4.2.4 | g.31988.CDS.507 | -